One subsystem of 29394.0 (lanl/friendlyNets), a genome-scale metabolic model of Dolosigranulum pigrum: 3 reactions and 4 genes.
The model file names no subsystems; reactions are grouped by the subsystem or pathway that their identifiers have in BiGG, VMH, KEGG or MetaCyc, so a group may be only a fragment of its pathway.

reaction | equation | compartment | EC | gene rule | PMID
maltose glucohydrolase | Maltose + H2O => 2 D-Glucose | cytosol | 3.2.1.20 | WP_112788486.1 | -
Maltose:phosphate 1-beta-D-glucosyltransferase | Phosphate + Maltose <=> beta-D-Glucose 1-phosphate + D-Glucose | cytosol | 2.4.1.8 | WP_112788103.1 | -
ATP:alpha-D-glucose-1-phosphate adenylyltransferase | ATP + Glucose-1-phosphate => ADPglucose + PPi | cytosol | 2.7.7.27 | WP_112779350.1 and WP_112788101.1 | -

Subsystem: Starch and sucrose metabolism